Organism: Rattus norvegicus
Category: Metabolic
Propagated by homology from PW025978

Reactions among these elements:
1. Dihydroxyacetone phosphate + NADH => Glycerol 3-phosphate + NAD; enzyme: Glycerol-3-phosphate dehydrogenase [NAD(+)], cytoplasmic
2. Docosadienoyl-CoA + Glycerol 3-phosphate => Coenzyme A + LysoPA(22:2(13Z,16Z)/0:0); enzyme: Glycerol-3-phosphate acyltransferase (Gpat2)
3. LysoPA(22:2(13Z,16Z)/0:0) + Nervonoyl-CoA => Coenzyme A + PA(22:2(13Z,16Z)/24:1(15Z)); enzyme: 1-Acyl-sn-glycerol-3-phosphate acyltransferase
4. PA(22:2(13Z,16Z)/24:1(15Z)) + Water => DG(22:2(13Z,16Z)/24:1(15Z)/0:0) + Phosphate; enzyme: Phosphatidate phosphatase
5. DG(22:2(13Z,16Z)/24:1(15Z)/0:0) + Adrenoyl-CoA => TG(22:2(13Z,16Z)/24:1(15Z)/22:4(7Z,10Z,13Z,16Z)) + Coenzyme A; enzyme: Diacylglycerol O-acyltransferase

Proteins:
Glycerol-3-phosphate dehydrogenase [NAD(+)], cytoplasmic (Gpd1, Q5I0F4)

Metabolites:
Adrenoyl-CoA; Coenzyme A; DG(22:2(13Z,16Z)/24:1(15Z)/0:0); Dihydroxyacetone phosphate; Docosadienoyl-CoA; Glycerol 3-phosphate; Hydrogen Ion; LysoPA(22:2(13Z,16Z)/0:0); NAD; NADH; Nervonoyl-CoA; PA(22:2(13Z,16Z)/24:1(15Z)); Phosphate; TG(22:2(13Z,16Z)/24:1(15Z)/22:4(7Z,10Z,13Z,16Z)); Water

Summary:
A triglyceride (TG, triacylglycerol, TAG, or triacylglyceride) is an ester derived from glycerol and three fatty acids. Triglycerides are the main constituents of body fat in humans and other animals, as well as vegetable fat. They are also present in the blood to enable the bidirectional transference of adipose fat and blood glucose from the liver, and are a major component of human skin oils. (Wikipedia) De novo biosynthesis of triglycerides is also known as the phosphatidic acid pathway, and it is mainly associated with the liver and adipose tissue. All membrane-localized enzymes are coloured dark green in the image. First, dihydroxyacetone phosphate (or glycerone phosphate) from glycolysis is used by the cytosolic enzyme glycerol-3-phosphate dehydrogenase [NAD(+)] to synthesize sn-glycerol 3-phosphate. Second, the mitochondrial outer membrane enzyme glycerol-3-phosphate acyltransferase esterifies an acyl-group to the sn-1 position of sn-glycerol 3-phosphate to form 1-acyl-sn-glycerol 3-phosphate (lysophosphatidic acid or LPA). The next three steps are localized to the endoplasmic reticulum membrane. The enzyme 1-acyl-sn-glycerol-3-phosphate acyltransferase converts LPA into phosphatidic acid (1,2-diacyl-sn-glycerol 3-phosphate) by esterifying an acyl-group to the sn-2 position of the glycerol backbone. Next, magnesium-dependent phosphatidate phosphatase catalyzes the conversion of phosphatidic acid into diacylglycerol. Last, the enzyme diacylglycerol O-acyltransferase synthesizes triacylglycerol from diacylglycerol and a fatty acyl-CoA.

Pathway: De Novo Triacylglycerol Biosynthesis TG(22:2(13Z,16Z)/24:1(15Z)/22:4(7Z,10Z,13Z,16Z)) (PW175319)